One subsystem of 176279.9 (emmamglass/PATHGENN), a genome-scale metabolic model of Staphylococcus epidermidis RP62A: 10 reactions and 20 genes.
The model file names no subsystems; reactions are grouped by the subsystem or pathway that their identifiers have in BiGG, VMH, KEGG or MetaCyc, so a group may be only a fragment of its pathway.
Identifiers like sld:T261_0279 are KEGG genes, often of other species, which seem to stand in for this genome's matching genes.

- D-Glyceraldehyde + H2O + NAD -> NADH + 2 H+ + Glycerate in the cytosol. D-Glyceraldehyde:Nad+ Oxidoreductase (EC 1.2.1.3), encoded by sld:T261_0279 or ser:SERP1456 or ser:SERP1729 or ser:SERP2084.
- Triglyceride + H2O <-> 1,2-Diacyl-sn-glycerol + H+ + Fatty acid in the cytosol. Triacylglycerol acylhydrolase (EC 3.1.1.3), encoded by ser:SERP0018 or ser:SERP2297 or ser:SERP2336 or ser:SERP2388.
- 1,2-Diacyl-sn-glycerol + ATP <-> 1,2-diacyl-sn-glycerol 3-phosphate + ADP + H+ in the cytosol. ATP:1,2-diacylglycerol 3-phosphotransferase (EC 2.7.1.107), encoded by pswu:SY83_10295 or ser:SERP1436 or apr:Apre_0330.
- Glycerol + NAD <-> Glycerone + NADH + H+ in the cytosol. Glycerol:Nad+ 2-Oxidoreductase (EC 1.1.1.6), encoded by ser:SERP2346.
- Glyceride + H2O <-> Carboxylic acid + H+ + Glycerol in the cytosol. Monoacylglycerol Acylhydrolase (EC 3.1.1.23, 3.1.1.79), encoded by dmt:DESME_01210 or thb:N186_08475 or snl:BJD96_10735.
- H2O + 1,2-Diacyl-sn-glycerol <-> Carboxylic acid + H+ + Glyceride in the cytosol. Diacylglycerol Acylhydrolase (EC 3.1.1.3, 3.1.1.79), encoded by ser:SERP0018 or ser:SERP2297 or ser:SERP2336 or ser:SERP2388.
- ATP + Glycerol <-> ADP + H+ + Glycerol-3-phosphate in the cytosol. ATP:glycerol 3-phosphotransferase (EC 2.7.1.30), encoded by ser:SERP0867.
- Phosphatidylglycerol + Diglucosyl-diacylglycerol <-> Glycerophosphoglycoglycerolipid + 1,2-Diacyl-sn-glycerol in the cytosol. Phosphatidylglycerol:Membrane-Derived-Oligosaccharide-D-Glucose Glycerophosphotransferase (EC 2.7.8.20), encoded by ser:SERP0379 or orn:DV701_17895.
- UDP-glucose + 1,2-Diacyl-sn-glycerol <-> Glcbeta1->3acyl2Gro + UDP in the cytosol. UDPglucose:1,2-diacylglycerol 3-D-glucosyltransferase (EC 2.4.1.157, 2.4.1.336), encoded by mbf:BHV42_03375 or ser:SERP0606.
- UDP-glucose + Glcbeta1->3acyl2Gro <-> Diglucosyl-diacylglycerol + UDP in the cytosol. Diglucosyl diacylglycerol synthase (EC 2.4.1.-, 2.4.1.315), encoded by ser:SERP0606.

Genes: pswu:SY83_10295, ser:SERP1436, apr:Apre_0330, ser:SERP2346, dmt:DESME_01210, thb:N186_08475, snl:BJD96_10735, ser:SERP0379, orn:DV701_17895, sld:T261_0279, ser:SERP1456, ser:SERP1729, ser:SERP2084, mbf:BHV42_03375, ser:SERP0606, ser:SERP0018, ser:SERP2297, ser:SERP2336, ser:SERP2388, ser:SERP0867

Subsystem: Glycerolipid metabolism